Isoquinoline alkaloid biosynthesis in Gardnerella vaginalis (strain 409-05)
Subsystem of Path2Models BMID000000140831, a genome-scale metabolic model of Gardnerella vaginalis (strain 409-05). It holds 2 reactions and 1 gene.
The model assigns no subsystems; reactions are grouped by the KEGG pathway of their KEGG reaction, so a group may be only a fragment of its pathway. Arrows are two-way because the pipeline did not curate directions.

1. L-tyrosine:2-oxoglutarate aminotransferase, EC 2.6.1.1, 2.6.1.5, 2.6.1.57, 2.6.1.9
   2-oxoglutarate + L-tyrosine zwitterion ⇌ 3-(4-hydroxyphenyl)pyruvate + L-glutamate  (intracellular)
   Genes: HMPREF0424_0235

2. L-Tyrosine:oxygen oxidoreductase (deaminating), EC 1.4.3.2
   H(+) + H2O + dioxygen + L-tyrosine zwitterion ⇌ H(+) + NH4(+) + 3-(4-hydroxyphenyl)pyruvate + hydrogen peroxide  (intracellular)
   Genes: HMPREF0424_0235